A KEGG organism pathway
Organism: Nocardiopsis dassonvillei (Prokaryotes > Bacteria > Actinomycetota > Nocardiopsis) (part 2 of 8)
Derived from the reference map by orthology, which does not show that the pathway is active here.

Reaction sequence 14:
4. N-Acetyl-alpha-D-glucosamine 1-phosphate <=> UDP-N-acetyl-alpha-D-glucosamine. UTP + N-Acetyl-alpha-D-glucosamine 1-phosphate <=> Diphosphate + UDP-N-acetyl-alpha-D-glucosamine (R00416, EC 2.7.7.23). Catalysed by bifunctional UDP-N-acetylglucosamine pyrophosphorylase / glucosamine-1-phosphate N-acetyltransferase: Ndas_3990.
5. UDP-N-acetyl-alpha-D-glucosamine <=> UDP-N-acetyl-3-(1-carboxyvinyl)-D-glucosamine. Phosphoenolpyruvate + UDP-N-acetyl-alpha-D-glucosamine <=> UDP-N-acetyl-3-(1-carboxyvinyl)-D-glucosamine + Orthophosphate (R00660, EC 2.5.1.7). Catalysed by UDP-N-acetylglucosamine 1-carboxyvinyltransferase: Ndas_4638.
6. UDP-N-acetyl-3-(1-carboxyvinyl)-D-glucosamine <=> UDP-N-acetylmuramate. UDP-N-acetylmuramate + NAD+ <=> UDP-N-acetyl-3-(1-carboxyvinyl)-D-glucosamine + NADH + H+ (R03191, EC 1.3.1.98). Catalysed by UDP-N-acetylmuramate dehydrogenase: Ndas_5104. Alternatively: UDP-N-acetylmuramate + NADP+ <=> UDP-N-acetyl-3-(1-carboxyvinyl)-D-glucosamine + NADPH + H+ (R03192, EC 1.3.1.98). Catalysed by UDP-N-acetylmuramate dehydrogenase: Ndas_5104.

Reaction sequence 15:
1. Chorismate <=> Anthranilate. Chorismate + Ammonia <=> Anthranilate + Pyruvate + H2O (R00985, EC 4.1.3.27). Catalysed by anthranilate synthase: Ndas_1439. Alternatively: Chorismate + L-Glutamine <=> Anthranilate + Pyruvate + L-Glutamate (R00986, EC 4.1.3.27). Catalysed by anthranilate synthase: Ndas_1439.
2. Anthranilate <=> N-(5-Phospho-D-ribosyl)anthranilate. N-(5-Phospho-D-ribosyl)anthranilate + Diphosphate <=> Anthranilate + 5-Phospho-alpha-D-ribose 1-diphosphate (R01073, EC 2.4.2.18). Catalysed by anthranilate phosphoribosyltransferase: Ndas_3137.
3. N-(5-Phospho-D-ribosyl)anthranilate <=> 1-(2-Carboxyphenylamino)-1-deoxy-D-ribulose 5-phosphate (R03509, EC 5.3.1.24). Catalysed by phosphoribosyl isomerase A: Ndas_3187.
4. 1-(2-Carboxyphenylamino)-1-deoxy-D-ribulose 5-phosphate <=> Indoleglycerol phosphate. 1-(2-Carboxyphenylamino)-1-deoxy-D-ribulose 5-phosphate <=> Indoleglycerol phosphate + CO2 + H2O (R03508, EC 4.1.1.48). Catalysed by indole-3-glycerol phosphate synthase: Ndas_3175.
5. Indoleglycerol phosphate <=> L-Tryptophan. L-Serine + Indoleglycerol phosphate <=> L-Tryptophan + D-Glyceraldehyde 3-phosphate + H2O (R02722, EC 4.2.1.20). Catalysed by tryptophan synthase alpha chain: Ndas_3173; tryptophan synthase beta chain: Ndas_3174.

Reaction sequence 16:
1. L-Glutamate <=> N-Acetyl-L-glutamate. Acetyl-CoA + L-Glutamate <=> CoA + N-Acetyl-L-glutamate (R00259, EC 2.3.1.1). Catalysed by amino-acid N-acetyltransferase: Ndas_4989; glutamate N-acetyltransferase / amino-acid N-acetyltransferase: Ndas_3060, Ndas_4213; N-acetylglutamate synthase: Ndas_3309.
2. N-Acetyl-L-glutamate <=> N-Acetyl-L-glutamate 5-phosphate. ATP + N-Acetyl-L-glutamate <=> ADP + N-Acetyl-L-glutamate 5-phosphate (R02649, EC 2.7.2.8). Catalysed by acetylglutamate kinase: Ndas_3059.
3. N-Acetyl-L-glutamate 5-phosphate <=> N-Acetyl-L-glutamate 5-semialdehyde. N-Acetyl-L-glutamate 5-semialdehyde + Orthophosphate + NADP+ <=> N-Acetyl-L-glutamate 5-phosphate + NADPH + H+ (R03443, EC 1.2.1.38). Catalysed by N-acetyl-gamma-glutamyl-phosphate reductase: Ndas_3061.
4. N-Acetyl-L-glutamate 5-semialdehyde <=> N-Acetylornithine. N-Acetylornithine + 2-Oxoglutarate <=> N-Acetyl-L-glutamate 5-semialdehyde + L-Glutamate (R02283, EC 2.6.1.11). Catalysed by acetylornithine/N-succinyldiaminopimelate aminotransferase: Ndas_3058.
5. N-Acetylornithine <=> L-Ornithine. N-Acetylornithine + H2O <=> Acetate + L-Ornithine (R00669, EC 3.5.1.16). Catalysed by acetylornithine deacetylase: Ndas_2664. Alternatively: N-Acetylornithine + L-Glutamate <=> L-Ornithine + N-Acetyl-L-glutamate (R02282, EC 2.3.1.35). Catalysed by glutamate N-acetyltransferase / amino-acid N-acetyltransferase: Ndas_3060, Ndas_4213.

Reaction sequence 17:
1. Acetyl-CoA + Oxaloacetate <=> Citrate. Reaction R00351 (Ndas_4410), as in step 1 of reaction sequence 1.
2. Citrate <=> cis-Aconitate. Reaction R01325 (Ndas_0999, Ndas_2866, Ndas_4932), as in step 2 of reaction sequence 1.
3. cis-Aconitate <=> Isocitrate. Reaction R01900 (Ndas_0999, Ndas_2866, Ndas_4932), as in step 2 of reaction sequence 1.
4. Isocitrate <=> Glyoxylate. Isocitrate <=> Succinate + Glyoxylate (R00479, EC 4.1.3.1). Catalysed by isocitrate/methylisocitrate lyase: Ndas_1429.
5. Acetyl-CoA + Glyoxylate <=> (S)-Malate. (S)-Malate + CoA <=> Acetyl-CoA + H2O + Glyoxylate (R00472, EC 2.3.3.9). Catalysed by malate synthase: Ndas_0683.
6. (S)-Malate <=> Oxaloacetate. Reaction R00342 (Ndas_0774), as in step 10 of reaction sequence 1.

Reaction sequence 18:
1. L-Aspartate <=> Iminoaspartate. L-Aspartate + Oxygen <=> Iminoaspartate + Hydrogen peroxide (R00481, EC 1.4.3.16). Catalysed by L-aspartate oxidase: Ndas_4982.
2. Iminoaspartate <=> Quinolinate. Quinolinate + 2 H2O + Orthophosphate <=> Iminoaspartate + Glycerone phosphate (R04292, EC 2.5.1.72). Catalysed by quinolinate synthase: Ndas_0394.
3. Quinolinate <=> Nicotinate D-ribonucleotide. Nicotinate D-ribonucleotide + Diphosphate + CO2 <=> Quinolinate + 5-Phospho-alpha-D-ribose 1-diphosphate (R03348, EC 2.4.2.19). Catalysed by nicotinate-nucleotide pyrophosphorylase (carboxylating): Ndas_4982.
4. Nicotinate D-ribonucleotide <=> Deamino-NAD+. ATP + Nicotinate D-ribonucleotide <=> Diphosphate + Deamino-NAD+ (R03005, EC 2.7.7.18). Catalysed by nicotinate-nucleotide adenylyltransferase: Ndas_3360.
5. Deamino-NAD+ <=> NAD+. ATP + Deamino-NAD+ + Ammonia <=> AMP + Diphosphate + NAD+ (R00189, EC 6.3.1.5). Catalysed by NAD+ synthase: Ndas_4602. Alternatively: ATP + Deamino-NAD+ + L-Glutamine + H2O <=> AMP + Diphosphate + NAD+ + L-Glutamate (R00257, EC 6.3.5.1). Catalysed by NAD+ synthase (glutamine-hydrolysing): Ndas_0925, Ndas_5512.

Reaction sequence 19:
1. L-Aspartate <=> 4-Phospho-L-aspartate. Reaction R00480 (Ndas_4813), as in step 1 of reaction sequence 7.
2. 4-Phospho-L-aspartate <=> L-Aspartate 4-semialdehyde. Reaction R02291 (Ndas_4812), as in step 2 of reaction sequence 7.
3. L-Aspartate 4-semialdehyde <=> L-Homoserine. L-Homoserine + NAD+ <=> L-Aspartate 4-semialdehyde + NADH + H+ (R01773, EC 1.1.1.3). Catalysed by homoserine dehydrogenase: Ndas_0318. Alternatively: L-Homoserine + NADP+ <=> L-Aspartate 4-semialdehyde + NADPH + H+ (R01775, EC 1.1.1.3). Catalysed by homoserine dehydrogenase: Ndas_0318.
4. L-Homoserine <=> O-Phospho-L-homoserine. ATP + L-Homoserine <=> ADP + O-Phospho-L-homoserine (R01771, EC 2.7.1.39). Catalysed by homoserine kinase: Ndas_0320.
5. O-Phospho-L-homoserine <=> L-Threonine. O-Phospho-L-homoserine + H2O <=> L-Threonine + Orthophosphate (R01466, EC 4.2.3.1). Catalysed by threonine synthase: Ndas_0319, Ndas_4205.

Reaction sequence 20 (genes listed for only part of it):
1. Geranylgeranyl diphosphate <=> Prephytoene diphosphate. 2 Geranylgeranyl diphosphate <=> Diphosphate + Prephytoene diphosphate (R02065, EC 2.5.1.32). Catalysed by 15-cis-phytoene synthase: Ndas_3572.
2. Prephytoene diphosphate <=> 15-cis-Phytoene. Prephytoene diphosphate <=> Diphosphate + 15-cis-Phytoene (R04218, EC 2.5.1.32). Catalysed by 15-cis-phytoene synthase: Ndas_3572.
3. 15-cis-Phytoene <=> 15,9'-dicis-Phytofluene. Reaction R09653. No gene is listed for this step.
4. 15,9'-dicis-Phytofluene <=> 9,15,9'-tricis-zeta-Carotene. Reaction R09654. No gene is listed for this step.
5. 9,15,9'-tricis-zeta-Carotene <=> 9,9'-dicis-zeta-Carotene. Reaction R09655. No gene is listed for this step.
6. 9,9'-dicis-zeta-Carotene <=> 7,9,9'-tricis-Neurosporene. Reaction R09656. No gene is listed for this step.
7. 7,9,9'-tricis-Neurosporene <=> 7,9,7',9'-tetracis-Lycopene. Reaction R09658. No gene is listed for this step.
8. 7,9,7',9'-tetracis-Lycopene <=> Lycopene. Reaction R07512. No gene is listed for this step.
9. From the product of step 2: 15-cis-Phytoene <=> all-trans-Phytofluene. 15-cis-Phytoene + Acceptor <=> all-trans-Phytofluene + Reduced acceptor (R09692, EC 1.3.99.28, 1.3.99.29, 1.3.99.31). Catalysed by phytoene desaturase: Ndas_3573.
10. all-trans-Phytofluene <=> all-trans-zeta-Carotene. all-trans-Phytofluene + Acceptor <=> all-trans-zeta-Carotene + Reduced acceptor (R04787, EC 1.3.99.28, 1.3.99.29, 1.3.99.31). Catalysed by phytoene desaturase: Ndas_3573.
11. all-trans-zeta-Carotene <=> all-trans-Neurosporene. all-trans-zeta-Carotene + Reduced acceptor + Oxygen <=> all-trans-Neurosporene + 2 H2O + Acceptor (R04798, EC 1.3.99.26, 1.3.99.28, 1.3.99.31). Catalysed by phytoene desaturase: Ndas_3573.
12. all-trans-Neurosporene <=> Lycopene. all-trans-Neurosporene + Reduced acceptor + Oxygen <=> Lycopene + Acceptor + 2 H2O (R04800, EC 1.3.99.26, 1.3.99.31). Catalysed by phytoene desaturase: Ndas_3573.

Reaction sequence 21:
1. Xanthine <=> Urate. Xanthine + NAD+ + H2O <=> Urate + NADH + H+ (R02103, EC 1.17.1.4). Catalysed by xanthine dehydrogenase YagR molybdenum-binding subunit: Ndas_1846, Ndas_2229; xanthine dehydrogenase YagS FAD-binding subunit: Ndas_1845, Ndas_2230; xanthine dehydrogenase YagT iron-sulfur-binding subunit: Ndas_1844.
2. Urate <=> 5-Hydroxyisourate. Urate + Oxygen + H2O <=> 5-Hydroxyisourate + Hydrogen peroxide (R02106, EC 1.7.3.3). Catalysed by urate oxidase: Ndas_0718.
3. 5-Hydroxyisourate <=> 5-Hydroxy-2-oxo-4-ureido-2,5-dihydro-1H-imidazole-5-carboxylate. 5-Hydroxyisourate + H2O <=> 5-Hydroxy-2-oxo-4-ureido-2,5-dihydro-1H-imidazole-5-carboxylate (R06601, EC 3.5.2.17). Catalysed by 5-hydroxyisourate hydrolase: Ndas_0719.
4. 5-Hydroxy-2-oxo-4-ureido-2,5-dihydro-1H-imidazole-5-carboxylate <=> (S)-Allantoin. 5-Hydroxy-2-oxo-4-ureido-2,5-dihydro-1H-imidazole-5-carboxylate <=> (S)-Allantoin + CO2 (R06604, EC 4.1.1.97). Catalysed by 2-oxo-4-hydroxy-4-carboxy-5-ureidoimidazoline decarboxylase: Ndas_0720.
5. (S)-Allantoin <=> Allantoate. (S)-Allantoin + H2O <=> Allantoate (R02425, EC 3.5.2.5). Catalysed by allantoinase: Ndas_0624, Ndas_0714.
6. Allantoate <=> Urea. Allantoate + H2O <=> (S)-Ureidoglycolate + Urea (R02422, EC 3.5.3.4). Catalysed by allantoicase: Ndas_0715.

Reaction sequence 22:
1. UDP <=> dUDP. Reaction R02018 (Ndas_3326, Ndas_4610, Ndas_4192, Ndas_4609), as in step 7 of reaction sequence 12.
2. dUDP <=> dUTP. Reaction R02331 (Ndas_3389), as in step 8 of reaction sequence 12.
3. dUTP <=> dUMP. dUTP + H2O <=> dUMP + Diphosphate (R02100, EC 3.6.1.23). Catalysed by dUTP diphosphatase: Ndas_2880.
4. dUMP <=> dTMP. 5,10-Methylenetetrahydrofolate + dUMP + NADPH + H+ <=> Tetrahydrofolate + dTMP + NADP+ (R06613, EC 2.1.1.148). Catalysed by thymidylate synthase (FAD): Ndas_1441.
5. dTMP <=> dTDP. ATP + dTMP <=> ADP + dTDP (R02094, EC 2.7.4.9). Catalysed by dTMP kinase: Ndas_4954.
6. dTDP <=> dTTP. ATP + dTDP <=> ADP + dTTP (R02093, EC 2.7.4.6). Catalysed by nucleoside-diphosphate kinase: Ndas_3389.

Reaction sequence 23 (genes listed for only part of it):
1. AMP <=> IMP. Reaction R00181. No gene is listed for this step.
2. IMP <=> Inosine. IMP + H2O <=> Inosine + Orthophosphate (R01126, EC 3.1.3.5). Catalysed by 5'-nucleotidase: Ndas_3844; 5'-nucleotidase: Ndas_2757.
3. From the substrate of step 1: AMP <=> Adenosine. AMP + H2O <=> Adenosine + Orthophosphate (R00183, EC 3.1.3.5). Catalysed by 5'-nucleotidase: Ndas_3844; 5'-nucleotidase: Ndas_2757.
4. Adenosine <=> Inosine. Adenosine + H2O <=> Inosine + Ammonia (R01560, EC 3.5.4.4). Catalysed by adenosine deaminase: Ndas_3954, Ndas_5106; purine-nucleoside/S-methyl-5'-thioadenosine phosphorylase / adenosine deaminase: Ndas_0901.
5. Inosine <=> Hypoxanthine. Inosine + Orthophosphate <=> Hypoxanthine + alpha-D-Ribose 1-phosphate (R01863, EC 2.4.2.1). Catalysed by purine-nucleoside phosphorylase: Ndas_3246, Ndas_3952; purine-nucleoside/S-methyl-5'-thioadenosine phosphorylase / adenosine deaminase: Ndas_0901.
6. Hypoxanthine <=> Xanthine. Hypoxanthine + NAD+ + H2O <=> Xanthine + NADH + H+ (R01768, EC 1.17.1.4). Catalysed by xanthine dehydrogenase YagR molybdenum-binding subunit: Ndas_1846, Ndas_2229; xanthine dehydrogenase YagS FAD-binding subunit: Ndas_1845, Ndas_2230; xanthine dehydrogenase YagT iron-sulfur-binding subunit: Ndas_1844.
7. Xanthine <=> Urate. Reaction R02103 (Ndas_1846, Ndas_2229, Ndas_1845, Ndas_2230, Ndas_1844), as in step 1 of reaction sequence 21.

Reaction sequence 24:
1. Ammonia <=> L-Glutamine. ATP + L-Glutamate + Ammonia <=> ADP + Orthophosphate + L-Glutamine (R00253, EC 6.3.1.2). Catalysed by glutamine synthetase: Ndas_0924, Ndas_0932.
2. L-Glutamine <=> Carbamoyl phosphate. 2 ATP + L-Glutamine + HCO3- + H2O <=> 2 ADP + Orthophosphate + L-Glutamate + Carbamoyl phosphate (R00575, EC 6.3.5.5). Catalysed by carbamoyl-phosphate synthase large subunit: Ndas_3102, Ndas_3289; carbamoyl-phosphate synthase small subunit: Ndas_3103.
3. Carbamoyl phosphate <=> L-Citrulline. Carbamoyl phosphate + L-Ornithine <=> Orthophosphate + L-Citrulline (R01398, EC 2.1.3.3). Catalysed by ornithine carbamoyltransferase: Ndas_3057.
4. L-Citrulline <=> N-(L-Arginino)succinate. ATP + L-Citrulline + L-Aspartate <=> AMP + Diphosphate + N-(L-Arginino)succinate (R01954, EC 6.3.4.5). Catalysed by argininosuccinate synthase: Ndas_3484.
5. N-(L-Arginino)succinate <=> L-Arginine. N-(L-Arginino)succinate <=> Fumarate + L-Arginine (R01086, EC 4.3.2.1). Catalysed by argininosuccinate lyase: Ndas_3055.
6. L-Arginine <=> CO2 + Ammonia. L-Arginine + 2 H2O <=> L-Ornithine + CO2 + 2 Ammonia (R13308, EC 3.5.3.27). Catalysed by arginine dihydrolase: Ndas_2244.

Reaction sequence 25:
1. IMP <=> Xanthosine 5'-phosphate. IMP + NAD+ + H2O <=> Xanthosine 5'-phosphate + NADH + H+ (R01130, EC 1.1.1.205). Catalysed by IMP dehydrogenase: Ndas_4022, Ndas_4023.
2. Xanthosine 5'-phosphate <=> GMP. ATP + Xanthosine 5'-phosphate + Ammonia <=> AMP + Diphosphate + GMP (R01230, EC 6.3.5.2). Catalysed by GMP synthase (glutamine-hydrolysing): Ndas_4006. Alternatively: ATP + Xanthosine 5'-phosphate + L-Glutamine + H2O <=> AMP + Diphosphate + GMP + L-Glutamate (R01231, EC 6.3.5.2). Catalysed by GMP synthase (glutamine-hydrolysing): Ndas_4006.
3. GMP <=> GDP. ATP + GMP <=> ADP + GDP (R00332, EC 2.7.4.8). Catalysed by guanylate kinase: Ndas_3097.
4. GDP <=> GTP. ATP + GDP <=> ADP + GTP (R00330, EC 2.7.4.6). Catalysed by nucleoside-diphosphate kinase: Ndas_3389.

Reaction sequence 26:
1. UMP <=> UDP. ATP + UMP <=> ADP + UDP (R00158, EC 2.7.4.22). Catalysed by uridylate kinase: Ndas_0240.
2. UDP <=> UTP. ATP + UDP <=> ADP + UTP (R00156, EC 2.7.4.6). Catalysed by nucleoside-diphosphate kinase: Ndas_3389.
3. UTP <=> CTP. ATP + UTP + Ammonia <=> ADP + Orthophosphate + CTP (R00571, EC 6.3.4.2). Catalysed by CTP synthase: Ndas_0969. Alternatively: ATP + UTP + L-Glutamine + H2O <=> ADP + Orthophosphate + CTP + L-Glutamate (R00573, EC 6.3.4.2). Catalysed by CTP synthase: Ndas_0969.
4. CTP <=> CDP. ATP + CDP <=> ADP + CTP (R00570, EC 2.7.4.6). Catalysed by nucleoside-diphosphate kinase: Ndas_3389.

Reaction sequence 27:
1. L-Aspartate <=> 4-Phospho-L-aspartate. Reaction R00480 (Ndas_4813), as in step 1 of reaction sequence 7.
2. 4-Phospho-L-aspartate <=> L-Aspartate 4-semialdehyde. Reaction R02291 (Ndas_4812), as in step 2 of reaction sequence 7.
3. L-Aspartate 4-semialdehyde <=> L-2,4-Diaminobutanoate. L-Glutamate + L-Aspartate 4-semialdehyde <=> 2-Oxoglutarate + L-2,4-Diaminobutanoate (R06977, EC 2.6.1.76). Catalysed by diaminobutyrate-2-oxoglutarate transaminase: Ndas_5213.
4. L-2,4-Diaminobutanoate <=> N(gamma)-Acetyldiaminobutyrate. L-2,4-Diaminobutanoate + Acetyl-CoA <=> N(gamma)-Acetyldiaminobutyrate + CoA (R06978, EC 2.3.1.178). Catalysed by L-2,4-diaminobutyric acid acetyltransferase: Ndas_5212.
5. N(gamma)-Acetyldiaminobutyrate <=> Ectoine. N(gamma)-Acetyldiaminobutyrate <=> H2O + Ectoine (R06979, EC 4.2.1.108). Catalysed by L-ectoine synthase: Ndas_5214.

Reaction sequence 28:
1. L-Valine <=> 3-Methyl-2-oxobutanoic acid. Reaction R01214 (Ndas_0176, Ndas_3272), as in step 5 of reaction sequence 3.
2. 3-Methyl-2-oxobutanoic acid <=> 2-Dehydropantoate. 5,10-Methylenetetrahydrofolate + 3-Methyl-2-oxobutanoic acid + H2O <=> Tetrahydrofolate + 2-Dehydropantoate (R01226, EC 2.1.2.11). Catalysed by 3-methyl-2-oxobutanoate hydroxymethyltransferase: Ndas_3205.
3. 2-Dehydropantoate <=> (R)-Pantoate. (R)-Pantoate + NADP+ <=> 2-Dehydropantoate + NADPH + H+ (R02472, EC 1.1.1.169). Catalysed by 2-dehydropantoate 2-reductase: Ndas_1981, Ndas_2408, Ndas_4110.
4. New starting compound: L-Aspartate <=> beta-Alanine. L-Aspartate <=> beta-Alanine + CO2 (R00489, EC 4.1.1.11). Catalysed by aspartate 1-decarboxylase: Ndas_1519.
5. (R)-Pantoate + beta-Alanine <=> Pantothenate. ATP + (R)-Pantoate + beta-Alanine <=> AMP + Diphosphate + Pantothenate (R02473, EC 6.3.2.1). Catalysed by pantoate--beta-alanine ligase: Ndas_4981.

Reaction sequence 29:
1. Pantothenate <=> D-4'-Phosphopantothenate. ATP + Pantothenate <=> ADP + D-4'-Phosphopantothenate (R03018, EC 2.7.1.33). Catalysed by type I pantothenate kinase: Ndas_4148; type III pantothenate kinase: Ndas_4983.
2. D-4'-Phosphopantothenate <=> (R)-4'-Phosphopantothenoyl-L-cysteine. CTP + D-4'-Phosphopantothenate + L-Cysteine <=> CMP + Diphosphate + (R)-4'-Phosphopantothenoyl-L-cysteine (R04231, EC 6.3.2.5). Catalysed by phosphopantothenoylcysteine decarboxylase / phosphopantothenate---cysteine ligase: Ndas_3095.
3. (R)-4'-Phosphopantothenoyl-L-cysteine <=> Pantetheine 4'-phosphate. (R)-4'-Phosphopantothenoyl-L-cysteine <=> Pantetheine 4'-phosphate + CO2 (R03269, EC 4.1.1.36). Catalysed by phosphopantothenoylcysteine decarboxylase / phosphopantothenate---cysteine ligase: Ndas_3095.
4. Pantetheine 4'-phosphate <=> Dephospho-CoA. ATP + Pantetheine 4'-phosphate <=> Diphosphate + Dephospho-CoA (R03035, EC 2.7.7.3). Catalysed by pantetheine-phosphate adenylyltransferase: Ndas_0209.
5. Dephospho-CoA <=> CoA. ATP + Dephospho-CoA <=> ADP + CoA (R00130, EC 2.7.1.24). Catalysed by dephospho-CoA kinase: Ndas_0963.

Reaction sequence 30:
1. Pimeloyl-[acyl-carrier protein] <=> 8-Amino-7-oxononanoate. Pimeloyl-[acyl-carrier protein] + L-Alanine <=> 8-Amino-7-oxononanoate + Acyl-carrier protein + CO2 (R10124, EC 2.3.1.47). Catalysed by 8-amino-7-oxononanoate synthase: Ndas_0611.
2. New starting compound: Pimeloyl-CoA <=> 8-Amino-7-oxononanoate. Pimeloyl-CoA + L-Alanine <=> 8-Amino-7-oxononanoate + CoA + CO2 (R03210, EC 2.3.1.47). Catalysed by 8-amino-7-oxononanoate synthase: Ndas_0611.
3. 8-Amino-7-oxononanoate <=> 7,8-Diaminononanoate. S-Adenosyl-L-methionine + 8-Amino-7-oxononanoate <=> S-Adenosyl-4-methylthio-2-oxobutanoate + 7,8-Diaminononanoate (R03231, EC 2.6.1.62). Catalysed by adenosylmethionine---8-amino-7-oxononanoate aminotransferase: Ndas_0612.
4. 7,8-Diaminononanoate <=> Dethiobiotin. ATP + 7,8-Diaminononanoate + CO2 <=> ADP + Orthophosphate + Dethiobiotin (R03182, EC 6.3.3.3). Catalysed by dethiobiotin synthetase: Ndas_0613.
5. Dethiobiotin <=> Biotin. Dethiobiotin + Sulfur donor + 2 S-Adenosyl-L-methionine + 2 e- + 2 H+ <=> Biotin + 2 L-Methionine + 2 5'-Deoxyadenosine (R01078, EC 2.8.1.6). Catalysed by biotin synthase: Ndas_2103.

Reaction sequence 31 (genes listed for only part of it):
1. L-Lysine <=> Cadaverine. L-Lysine <=> Cadaverine + CO2 (R00462, EC 4.1.1.18). Catalysed by lysine decarboxylase: Ndas_1074.
2. Cadaverine <=> N-Hydroxycadaverine. Cadaverine + FADH2 + Oxygen <=> N-Hydroxycadaverine + FAD + H2O (R13598, EC 1.14.13.-). Catalysed by putrescine/cadaverine/1,3-diaminopropane N-hydroxylase: Ndas_1073.
3. N-Hydroxycadaverine <=> N1-Hydroxy-N1-succinylcadaverine. N-Hydroxycadaverine + Succinyl-CoA <=> N1-Hydroxy-N1-succinylcadaverine + CoA (R13599, EC 2.3.1.-). Catalysed by hydroxycadaverine acyltransferase: Ndas_1072.
4. N1-Hydroxy-N1-succinylcadaverine <=> Desferrioxamine G1. 3 N1-Hydroxy-N1-succinylcadaverine + ATP <=> Desferrioxamine G1 + Diphosphate + AMP + H2O (R13601, EC 6.3.2.-). Catalysed by desferrioxamine E synthetase: Ndas_1071.
5. Desferrioxamine G1 <=> Desferrioxamine E. Desferrioxamine G1 + ATP <=> Desferrioxamine E + Diphosphate + AMP (R13602, EC 2.3.1.-). Catalysed by desferrioxamine E synthetase: Ndas_1071.
6. From the product of step 2: N-Hydroxycadaverine <=> N-Hydroxy-N-acetylcadaverine. N-Hydroxycadaverine + Acetyl-CoA <=> N-Hydroxy-N-acetylcadaverine + CoA (R13600). Catalysed by hydroxycadaverine acyltransferase: Ndas_1072.
7. N-Hydroxy-N-acetylcadaverine + N1-Hydroxy-N1-succinylcadaverine <=> Deferoxamine. Reaction R13603. No gene is listed for this step.

Reaction sequence 32:
1. L-Methionine <=> S-Adenosyl-L-methionine. Orthophosphate + Diphosphate + S-Adenosyl-L-methionine <=> ATP + L-Methionine + H2O (R00177, EC 2.5.1.6). Catalysed by S-adenosylmethionine synthetase: Ndas_3094.
2. S-Adenosyl-L-methionine <=> S-Adenosyl-L-homocysteine. S-Adenosyl-L-methionine + DNA cytosine <=> S-Adenosyl-L-homocysteine + 5-Methylcytosine in DNA (R04858, EC 2.1.1.37). Catalysed by DNA (cytosine-5)-methyltransferase 1: Ndas_4240.
3. S-Adenosyl-L-homocysteine <=> L-Homocysteine. S-Adenosyl-L-homocysteine + H2O <=> Adenosine + L-Homocysteine (R00192, EC 3.13.2.1). Catalysed by adenosylhomocysteinase: Ndas_3754, Ndas_3755.
4. L-Serine + L-Homocysteine <=> L-Cystathionine. L-Serine + L-Homocysteine <=> L-Cystathionine + H2O (R01290, EC 4.2.1.22). Catalysed by cystathionine beta-synthase: Ndas_0083.

Reaction sequence 33:
1. IMP <=> N6-(1,2-Dicarboxyethyl)-AMP. GTP + IMP + L-Aspartate <=> GDP + Orthophosphate + N6-(1,2-Dicarboxyethyl)-AMP (R01135, EC 6.3.4.4). Catalysed by adenylosuccinate synthase: Ndas_0833, Ndas_4635.
2. N6-(1,2-Dicarboxyethyl)-AMP <=> AMP. N6-(1,2-Dicarboxyethyl)-AMP <=> Fumarate + AMP (R01083, EC 4.3.2.2). Catalysed by adenylosuccinate lyase: Ndas_2434.
3. AMP <=> ADP. ATP + AMP <=> 2 ADP (R00127, EC 2.7.4.3). Catalysed by adenylate kinase: Ndas_5145.
4. ADP <=> ATP. ATP + NDP <=> ADP + Nucleoside triphosphate (R00331, EC 2.7.4.6). Catalysed by nucleoside-diphosphate kinase: Ndas_3389.

Reaction sequence 34:
1. beta-D-Glucose 6-phosphate <=> D-Glucono-1,5-lactone 6-phosphate. Reaction R02736 (Ndas_2976, Ndas_4742), as in step 1 of reaction sequence 2.
2. D-Glucono-1,5-lactone 6-phosphate <=> 6-Phospho-D-gluconate. Reaction R02035 (Ndas_2978), as in step 2 of reaction sequence 2.
3. 6-Phospho-D-gluconate <=> 2-Dehydro-3-deoxy-6-phospho-D-gluconate. 6-Phospho-D-gluconate <=> 2-Dehydro-3-deoxy-6-phospho-D-gluconate + H2O (R02036, EC 4.2.1.12). Catalysed by phosphogluconate dehydratase: Ndas_4741.
4. 2-Dehydro-3-deoxy-6-phospho-D-gluconate <=> D-Glyceraldehyde 3-phosphate + Pyruvate (R05605, EC 4.1.2.14). Catalysed by 2-dehydro-3-deoxyphosphogluconate aldolase / (4S)-4-hydroxy-2-oxoglutarate aldolase: Ndas_1383, Ndas_3281, Ndas_4740.

Reaction sequence 35:
1. Glycine + Lipoylprotein <=> [Protein]-S8-aminomethyldihydrolipoyllysine + CO2 (R03425, EC 1.4.4.2). Catalysed by glycine cleavage system P protein (glycine dehydrogenase): Ndas_1473.
2. [Protein]-S8-aminomethyldihydrolipoyllysine + Tetrahydrofolate <=> Dihydrolipoylprotein + 5,10-Methylenetetrahydrofolate + Ammonia (R04125, EC 2.1.2.10). Catalysed by glycine cleavage system T protein (aminomethyltransferase): Ndas_0426.
3. Dihydrolipoylprotein <=> Lipoylprotein. Dihydrolipoylprotein + NAD+ <=> Lipoylprotein + NADH + H+ (R03815, EC 1.8.1.4). Catalysed by dihydrolipoyl dehydrogenase: Ndas_0944, Ndas_5367.
4. From the substrate of step 2: Glycine + Tetrahydrofolate <=> Ammonia + 5,10-Methylenetetrahydrofolate. Glycine + Tetrahydrofolate + NAD+ <=> 5,10-Methylenetetrahydrofolate + Ammonia + CO2 + NADH + H+ (R01221, EC 1.4.1.27). Catalysed by glycine cleavage system P protein (glycine dehydrogenase): Ndas_1473; dihydrolipoyl dehydrogenase: Ndas_0944, Ndas_5367; glycine cleavage system T protein (aminomethyltransferase): Ndas_0426; glycine cleavage system H protein: Ndas_0425, Ndas_1055.

Reaction sequence 36:
1. D-Galactose <=> alpha-D-Galactose (R10619, EC 5.1.3.3). Catalysed by aldose 1-epimerase: Ndas_0866.
2. alpha-D-Galactose <=> alpha-D-Galactose 1-phosphate. ATP + alpha-D-Galactose <=> ADP + alpha-D-Galactose 1-phosphate (R01092, EC 2.7.1.6). Catalysed by galactokinase: Ndas_3958, Ndas_4902.
3. alpha-D-Galactose 1-phosphate + UDP-glucose <=> UDP-alpha-D-galactose + D-Glucose 1-phosphate. UDP-glucose + alpha-D-Galactose 1-phosphate <=> D-Glucose 1-phosphate + UDP-alpha-D-galactose (R00955, EC 2.7.7.12). Catalysed by UDPglucose--hexose-1-phosphate uridylyltransferase: Ndas_4904.
4. UDP-alpha-D-galactose <=> UDP-glucose. UDP-glucose <=> UDP-alpha-D-galactose (R00291, EC 5.1.3.2). Catalysed by UDP-glucose 4-epimerase: Ndas_4007, Ndas_4356, Ndas_4903, Ndas_5166, Ndas_5395.

Reaction sequence 37:
1. 3-Methyl-2-oxobutanoic acid + Acetyl-CoA <=> alpha-Isopropylmalate. alpha-Isopropylmalate + CoA <=> Acetyl-CoA + 3-Methyl-2-oxobutanoic acid + H2O (R01213, EC 2.3.3.13). Catalysed by 2-isopropylmalate synthase: Ndas_0177, Ndas_0726.
2. alpha-Isopropylmalate => (2R,3S)-3-Isopropylmalate. alpha-Isopropylmalate <=> 2-Isopropylmaleate + H2O (R03968, EC 4.2.1.33). Catalysed by 3-isopropylmalate/(R)-2-methylmalate dehydratase large subunit: Ndas_0185; 3-isopropylmalate/(R)-2-methylmalate dehydratase small subunit: Ndas_0186. Then: (2R,3S)-3-Isopropylmalate <=> 2-Isopropylmaleate + H2O (R04001, EC 4.2.1.33). Catalysed by 3-isopropylmalate/(R)-2-methylmalate dehydratase large subunit: Ndas_0185; 3-isopropylmalate/(R)-2-methylmalate dehydratase small subunit: Ndas_0186.
3. (2R,3S)-3-Isopropylmalate <=> 4-Methyl-2-oxopentanoate. (2R,3S)-3-Isopropylmalate + NAD+ <=> (2S)-2-Isopropyl-3-oxosuccinate + NADH + H+ (R04426, EC 1.1.1.85). Catalysed by 3-isopropylmalate dehydrogenase: Ndas_0175. Then: 4-Methyl-2-oxopentanoate + CO2 <=> (2S)-2-Isopropyl-3-oxosuccinate (R01652). Non-enzymatic.

Reaction sequence 38:
1. Octanoyl-[acp] <=> [Lipoyl-carrier protein E2]-N6-octanoyl-L-lysine. Octanoyl-[acp] + Lipoyl-carrier protein E2 <=> [Lipoyl-carrier protein E2]-N6-octanoyl-L-lysine + Acyl-carrier protein (R12427, EC 2.3.1.181). Catalysed by lipoyl(octanoyl) transferase: Ndas_0940.
2. [Lipoyl-carrier protein E2]-N6-octanoyl-L-lysine <=> Enzyme N6-(dihydrolipoyl)lysine. [Lipoyl-carrier protein E2]-N6-octanoyl-L-lysine + [Fe-S] cluster scaffold protein carrying a [4Fe-4S]2+ cluster + 2 S-Adenosyl-L-methionine + 2 Reduced [2Fe-2S] ferredoxin + 8 H+ <=> Enzyme N6-(dihydrolipoyl)lysine + [Fe-S] cluster scaffold protein + 2 Hydrogen sulfide + 4 Fe2+ + 2 L-Methionine + 2 5'-Deoxyadenosine + 2 Oxidized [2Fe-2S] ferredoxin (R12423, EC 2.8.1.8). Catalysed by lipoyl synthase: Ndas_0939.
3. From the substrate of step 1: Octanoyl-[acp] <=> [Glycine cleavage system H]-N6-octanoyl-L-lysine. Octanoyl-[acp] + Glycine cleavage system H <=> [Glycine cleavage system H]-N6-octanoyl-L-lysine + Acyl-carrier protein (R12428, EC 2.3.1.181). Catalysed by lipoyl(octanoyl) transferase: Ndas_0940.
4. [Glycine cleavage system H]-N6-octanoyl-L-lysine <=> Dihydrolipoylprotein. [Glycine cleavage system H]-N6-octanoyl-L-lysine + [Fe-S] cluster scaffold protein carrying a [4Fe-4S]2+ cluster + 2 S-Adenosyl-L-methionine + 2 Reduced [2Fe-2S] ferredoxin + 8 H+ <=> Dihydrolipoylprotein + [Fe-S] cluster scaffold protein + 2 Hydrogen sulfide + 4 Fe2+ + 2 L-Methionine + 2 5'-Deoxyadenosine + 2 Oxidized [2Fe-2S] ferredoxin (R12424, EC 2.8.1.8). Catalysed by lipoyl synthase: Ndas_0939.

Reaction sequence 39:
1. L-Ornithine <=> L-Glutamate 5-semialdehyde. L-Ornithine + 2-Oxoglutarate <=> L-Glutamate 5-semialdehyde + L-Glutamate (R00667, EC 2.6.1.13). Catalysed by ornithine--oxo-acid transaminase: Ndas_0609.
2. L-Glutamate 5-semialdehyde <=> (S)-1-Pyrroline-5-carboxylate. L-Glutamate 5-semialdehyde <=> (S)-1-Pyrroline-5-carboxylate + H2O (R03314). Non-enzymatic.
3. (S)-1-Pyrroline-5-carboxylate <=> L-Proline. L-Proline + NAD+ <=> (S)-1-Pyrroline-5-carboxylate + NADH + H+ (R01248, EC 1.5.1.2). Catalysed by pyrroline-5-carboxylate reductase: Ndas_5003. Alternatively: L-Proline + NADP+ <=> (S)-1-Pyrroline-5-carboxylate + NADPH + H+ (R01251, EC 1.5.1.2). Catalysed by pyrroline-5-carboxylate reductase: Ndas_5003.
4. L-Proline <=> (S)-1-Pyrroline-5-carboxylate. L-Proline + Quinone <=> (S)-1-Pyrroline-5-carboxylate + Hydroquinone (R01253, EC 1.5.5.2). Catalysed by proline dehydrogenase: Ndas_0078.

Reaction sequence 40:
1. 3-Phospho-D-glycerate <=> 3-Phosphonooxypyruvate. 3-Phospho-D-glycerate + NAD+ <=> 3-Phosphonooxypyruvate + NADH + H+ (R01513, EC 1.1.1.95). Catalysed by D-3-phosphoglycerate dehydrogenase / 2-oxoglutarate reductase: Ndas_0174.
2. 3-Phosphonooxypyruvate <=> O-Phospho-L-serine. O-Phospho-L-serine + 2-Oxoglutarate <=> 3-Phosphonooxypyruvate + L-Glutamate (R04173, EC 2.6.1.52). Catalysed by phosphoserine aminotransferase: Ndas_4171.
3. O-Phospho-L-serine <=> L-Serine. O-Phospho-L-serine + H2O <=> L-Serine + Orthophosphate (R00582, EC 3.1.3.3). Catalysed by phosphoserine phosphatase: Ndas_5336.

Reaction sequence 41:
1. Dimethylallyl diphosphate + Isopentenyl diphosphate <=> Geranyl diphosphate. Dimethylallyl diphosphate + Isopentenyl diphosphate <=> Diphosphate + Geranyl diphosphate (R01658, EC 2.5.1.1). Catalysed by geranylgeranyl diphosphate synthase, type I: Ndas_3110, Ndas_3476, Ndas_3574.
2. Geranyl diphosphate + Isopentenyl diphosphate <=> trans,trans-Farnesyl diphosphate. Geranyl diphosphate + Isopentenyl diphosphate <=> Diphosphate + trans,trans-Farnesyl diphosphate (R02003, EC 2.5.1.10). Catalysed by geranylgeranyl diphosphate synthase, type I: Ndas_3110, Ndas_3476, Ndas_3574.
3. trans,trans-Farnesyl diphosphate + Isopentenyl diphosphate <=> Geranylgeranyl diphosphate. trans,trans-Farnesyl diphosphate + Isopentenyl diphosphate <=> Diphosphate + Geranylgeranyl diphosphate (R02061, EC 2.5.1.29). Catalysed by geranylgeranyl diphosphate synthase, type I: Ndas_3110, Ndas_3476, Ndas_3574.

Reaction sequence 42:
1. L-Glutamate <=> L-Glutamyl 5-phosphate. ATP + L-Glutamate <=> ADP + L-Glutamyl 5-phosphate (R00239, EC 2.7.2.11). Catalysed by glutamate 5-kinase: Ndas_3377.
2. L-Glutamyl 5-phosphate <=> L-Glutamate 5-semialdehyde. L-Glutamate 5-semialdehyde + Orthophosphate + NADP+ <=> L-Glutamyl 5-phosphate + NADPH + H+ (R03313, EC 1.2.1.41). Catalysed by glutamate-5-semialdehyde dehydrogenase: Ndas_3364.
3. L-Glutamate 5-semialdehyde <=> (S)-1-Pyrroline-5-carboxylate. L-Glutamate 5-semialdehyde <=> (S)-1-Pyrroline-5-carboxylate + H2O (R03314). Non-enzymatic.
4. (S)-1-Pyrroline-5-carboxylate <=> L-Proline. Reaction R01251 (Ndas_5003), as in step 3 of reaction sequence 39.

Reaction sequence 43:
1. Propanoyl-CoA <=> (S)-Methylmalonyl-CoA. ATP + Propanoyl-CoA + HCO3- <=> ADP + Orthophosphate + (S)-Methylmalonyl-CoA (R01859, EC 6.4.1.3). Catalysed by acetyl-CoA/propionyl-CoA/long-chain acyl-CoA carboxylase, biotin carboxylase, biotin carboxyl carrier protein: Ndas_3943; propionyl-CoA/long-chain acyl-CoA carboxylase carboxyl transferase subunit: Ndas_3941; acyl-CoA carboxylase epsilon subunit: Ndas_3942.
2. (S)-Methylmalonyl-CoA <=> (R)-Methylmalonyl-CoA. (R)-Methylmalonyl-CoA <=> (S)-Methylmalonyl-CoA (R02765, EC 5.1.99.1). Catalysed by methylmalonyl-CoA/ethylmalonyl-CoA epimerase: Ndas_0356.
3. (R)-Methylmalonyl-CoA <=> Succinyl-CoA (R00833, EC 5.4.99.2). Catalysed by methylmalonyl-CoA mutase: Ndas_5544, Ndas_5545.

This pathway is Metabolic pathways - Nocardiopsis dassonvillei.
KEGG pathway nda01100
